AGORA 1.03 Olsenella uli DSM 7084: Methionine and cysteine metabolism
Organism: Olsenella uli DSM 7084
16 reactions and 13 genes.

1. S-adenosylhomocysteine nucleosidase reversible, EC 3.2.2.9
   S-Adenosyl-L-homocysteine + H2O ⇌ Adenine + S-Ribosyl-L-homocysteine  (cytosol)
   Genes: g.2670.peg.149 and g.2670.peg.149

2. ribosylhomocysteinase
   H2O + S-Ribosyl-L-homocysteine → L-homocysteine + D-ribose  (cytosol)

3. O-Acetyl-L-homoserine acetate-lyase
   O-Acetyl-L-homoserine + Reduced thioredoxin + thiosulfate(2-) ⇌ acetate + H+ + L-homocysteine + Sulfite + Oxidized thioredoxin  (cytosol)
   Genes: 633147.4.peg.1731 or 633147.4.peg.509

4. cysteine synthase (Thiosulfate)
   O-Acetyl-L-serine + Reduced thioredoxin + thiosulfate(2-) ⇌ acetate + L-cysteine + H+ + Sulfite + Oxidized thioredoxin  (cytosol)
   Genes: 633147.4.peg.1189

5. Cystathionine Beta-Synthase, EC 4.2.1.22
   L-homocysteine + L-serine → L-cystathionine + H2O  (cytosol)

6. Cystathionine G-Lyase, EC 4.4.1.1
   L-cystathionine + H2O → 2-Oxobutanoate + L-cysteine + Ammonium  (cytosol)

7. 5 methyltetrahydropteroyltriglutamate homocysteine S methyltransferase
   5 Methyltetrahydropteroyltri L glutamate + L-homocysteine → L-methionine + Tetrahydropteroyltri L glutamate  (cytosol)
   Genes: 633147.4.peg.1365

8. Methionine Adenosyltransferase, EC 2.5.1.6
   ATP + H2O + L-methionine → S-Adenosyl-L-methionine + phosphate + Diphosphate  (cytosol)
   Genes: g.2670.peg.716

9. S-ribosylhomocysteine cleavage enzyme, EC 4.4.1.21
   S-Ribosyl-L-homocysteine → 4,5-dihydroxy-2,3-pentanedione + L-homocysteine  (cytosol)
   Genes: g.2670.peg.664

10. O-acetylhomoserine (thiol)-lyase, EC 2.5.1.49
   O-Acetyl-L-homoserine + Hydrogen sulfide → acetate + H+ + L-homocysteine  (cytosol)
   Genes: 633147.4.peg.1731 or 633147.4.peg.509

11. homoserine O-succinyltransferase, EC 2.3.1.46
   L-homoserine + Succinyl-CoA → CoA + O-Succinyl-L-homoserine  (cytosol)
   Genes: 633147.4.peg.74

12. O-succinylhomoserine lyase (H2S), irreversible, EC 2.5.1.-, 2.5.1.48
   Hydrogen sulfide + O-Succinyl-L-homoserine → H+ + L-homocysteine + Succinate  (cytosol)
   Genes: g.2670.peg.1350 or g.2670.peg.180

13. 3-Mercaptolactate:NAD+ Oxidoreductase
   3-Mercaptolactate + NAD+ ⇌ H+ + 3-mercaptopyruvate + NADH  (cytosol)
   Genes: g.2670.peg.1037

14. Serine acetyltransferase (EC 2.3.1.30)
   Acetyl-CoA + L-serine → O-Acetyl-L-serine + CoA  (cytosol)
   Genes: 633147.4.peg.1188

15. cysteine synthase, EC 2.5.1.47, 2.5.1.65
   O-Acetyl-L-serine + Hydrogen sulfide → acetate + L-cysteine + H+  (cytosol)
   Genes: 633147.4.peg.1189

16. L-Serine Ammonia-Lyase Ec:4.3.1.17
   L-serine → Ammonium + pyruvate  (cytosol)
   Genes: g.2670.peg.453 and unknown gene